Metabolic pathways - Winslowiella toletana (part 6 of 9)
KEGG pathway eto01100
Organism: Winslowiella toletana (Prokaryotes > Bacteria > Enterobacteria > Winslowiella)
The steps and any description are KEGG's general ones. This genome's genes are matched to them by orthology.

[Further reactions]
* Hydroxypyruvate <=> D-Glycerate. D-Glycerate + NADP+ <=> Hydroxypyruvate + NADPH + H+ (R01392, EC 1.1.1.79, 1.1.1.81). Catalysed by glyoxylate/hydroxypyruvate/2-ketogluconate reductase: ghrB; glyoxylate/hydroxypyruvate reductase: ghrA.
* Uridine <=> alpha-D-Ribose 1-phosphate. Uridine + Orthophosphate <=> Uracil + alpha-D-Ribose 1-phosphate (R01876, EC 2.4.2.2, 2.4.2.3). Catalysed by uridine phosphorylase: udp (RIN69_21195); purine/pyrimidine-nucleoside phosphorylase: ppnP.
* Demethylmenaquinol <=> Menaquinol. Demethylmenaquinol + S-Adenosyl-L-methionine <=> Menaquinol + S-Adenosyl-L-homocysteine (R09736, EC 2.1.1.163). Catalysed by demethylmenaquinone methyltransferase / 2-methoxy-6-polyprenyl-1,4-benzoquinol methylase: ubiE.
* D-Xylulose <=> D-Xylulose 5-phosphate. ATP + D-Xylulose <=> ADP + D-Xylulose 5-phosphate (R01639, EC 2.7.1.17). Catalysed by xylulokinase: xylB (RIN69_00170).
* Cob(II)yrinate a,c diamide <=> Adenosyl cobyrinate a,c diamide. 2 ATP + 2 Cob(II)yrinate a,c diamide + [Reduced NADPH---hemoprotein reductase] <=> 2 Triphosphate + 2 Adenosyl cobyrinate a,c diamide + [Oxidized NADPH---hemoprotein reductase] (R12184, EC 2.5.1.17). Catalysed by cob(I)alamin adenosyltransferase: cobO (RIN69_12500).
* trans-Cinnamate <=> cis-3-(3-Carboxyethenyl)-3,5-cyclohexadiene-1,2-diol. trans-Cinnamate + Oxygen + NADH + H+ <=> cis-3-(3-Carboxyethenyl)-3,5-cyclohexadiene-1,2-diol + NAD+ (R06783, EC 1.14.12.19). Catalysed by 3-phenylpropionate/trans-cinnamate dioxygenase ferredoxin reductase component: RIN69_18405.
* 5-Carboxy-2-pentenoyl-CoA <=> (3S)-3-Hydroxyadipyl-CoA. 5-Carboxy-2-pentenoyl-CoA + H2O <=> (3S)-3-Hydroxyadipyl-CoA (R06942, EC 4.2.1.17). Catalysed by 3-hydroxyacyl-CoA dehydrogenase / enoyl-CoA hydratase / 3-hydroxybutyryl-CoA epimerase: fadJ; 3-hydroxyacyl-CoA dehydrogenase / enoyl-CoA hydratase / 3-hydroxybutyryl-CoA epimerase / enoyl-CoA isomerase: fadB.
* (3S)-3-Hydroxyadipyl-CoA <=> 3-Oxoadipyl-CoA. (3S)-3-Hydroxyadipyl-CoA + NAD+ <=> 3-Oxoadipyl-CoA + NADH + H+ (R06941, EC 1.1.1.35). Catalysed by 3-hydroxyacyl-CoA dehydrogenase / enoyl-CoA hydratase / 3-hydroxybutyryl-CoA epimerase: fadJ; 3-hydroxyacyl-CoA dehydrogenase / enoyl-CoA hydratase / 3-hydroxybutyryl-CoA epimerase / enoyl-CoA isomerase: fadB.
* 3-Oxoadipyl-CoA <=> Succinyl-CoA. Succinyl-CoA + Acetyl-CoA <=> CoA + 3-Oxoadipyl-CoA (R00829, EC 2.3.1.16). Catalysed by acetyl-CoA acyltransferase: fadI, fadA.
* 3,4-Dihydroxy-L-phenylalanine <=> 4,5-seco-Dopa. 3,4-Dihydroxy-L-phenylalanine + Oxygen <=> 4,5-seco-Dopa (R08836, EC 1.13.11.-). Catalysed by 4,5-DOPA dioxygenase extradiol: ygiD (RIN69_19020).
* Coproporphyrin III <=> Fe-coproporphyrin III. Fe-coproporphyrin III + 2 H+ <=> Coproporphyrin III + Fe2+ (R11329, EC 4.99.1.9). Catalysed by protoporphyrin/coproporphyrin ferrochelatase: hemH.
* L-Leucine <=> 4-Methyl-2-oxopentanoate. L-Leucine + 2-Oxoglutarate <=> 4-Methyl-2-oxopentanoate + L-Glutamate (R01090, EC 2.6.1.42). Catalysed by branched-chain amino acid aminotransferase: ilvE.
* D-Fructose 6-phosphate <=> D-Mannose 6-phosphate. D-Mannose 6-phosphate <=> D-Fructose 6-phosphate (R00772, EC 5.3.1.8). Catalysed by mannose-6-phosphate isomerase: manA (RIN69_11090).
* Oxaloacetate <=> L-Aspartate. L-Aspartate + 2-Oxoglutarate <=> Oxaloacetate + L-Glutamate (R00355, EC 2.6.1.1). Catalysed by aspartate aminotransferase: RIN69_08350.
* Pyruvate <=> L-Alanine. L-Alanine + 2-Oxoglutarate <=> Pyruvate + L-Glutamate (R00258, EC 2.6.1.2). Catalysed by alanine-synthesizing transaminase: RIN69_15585.
* N-Acetyl-L-citrulline <=> L-Citrulline. N-Acetyl-L-citrulline + H2O <=> Acetate + L-Citrulline (R09107, EC 3.5.1.16). Catalysed by acetylornithine deacetylase: argE.
* Anthraniloyl-CoA <=> 2-Methylquinolin-4-ol. Anthraniloyl-CoA + 2 Malonyl-CoA <=> 2-Methylquinolin-4-ol + 3 CO2 + 3 CoA (R12049, EC 2.3.1.-). Catalysed by acyl carrier protein: RIN69_00280, RIN69_00940, RIN69_08850, RIN69_09080, RIN69_09085, acpP (RIN69_09440).
* Indoleglycerol phosphate <=> Indole. Indoleglycerol phosphate <=> Indole + D-Glyceraldehyde 3-phosphate (R02340, EC 4.2.1.20). Catalysed by tryptophan synthase alpha chain: trpA; tryptophan synthase beta chain: trpB.
* Acetate <=> Acetyl-CoA. ATP + Acetate + CoA <=> AMP + Diphosphate + Acetyl-CoA (R00235, EC 6.2.1.1). Catalysed by acetyl-CoA synthetase: acs (RIN69_20470).
* 5,10-Methylenetetrahydrofolate <=> 5-Methyltetrahydrofolate. 5-Methyltetrahydrofolate + NAD+ <=> 5,10-Methylenetetrahydrofolate + NADH + H+ (R07168, EC 1.5.1.54). Catalysed by methylenetetrahydrofolate reductase (NADH): metF (RIN69_21605).
* L-Lysine <=> Cadaverine. L-Lysine <=> Cadaverine + CO2 (R00462, EC 4.1.1.18). Catalysed by lysine decarboxylase: RIN69_04635; lysine decarboxylase: RIN69_13270.
* Thiamin monophosphate <=> Thiamine. Thiamin monophosphate + H2O <=> Thiamine + Orthophosphate (R02135, EC 3.1.3.1, 3.1.3.100). Catalysed by alkaline phosphatase: phoA; ribosome biogenesis GTPase / thiamine phosphate phosphatase: rsgA (RIN69_20115).
* L-Threonine <=> 2-Oxobutanoate. L-Threonine <=> 2-Oxobutanoate + Ammonia (R00996, EC 4.3.1.19). Catalysed by threonine dehydratase: ilvA (RIN69_21455).
* (Gal)1 (GlcNAc)2 (S)1 <=> (Gal)1 (GlcNAc)1 (S)1. G13074 + H2O <=> G01391 + N-Acetyl-D-glucosamine (R07809, EC 3.2.1.52). Catalysed by hexosaminidase: RIN69_02705, RIN69_06490.
* (Gal)1 (GlcNAc)2 (S)2 <=> (Gal)1 (GlcNAc)1 (S)1. G13073 + H2O <=> G01391 + N-Acetyl-D-glucosamine 6-sulfate (R07810, EC 3.2.1.52). Catalysed by hexosaminidase: RIN69_02705, RIN69_06490.
* 7,8-Dihydroneopterin 3'-triphosphate <=> 6-Pyruvoyltetrahydropterin. 7,8-Dihydroneopterin 3'-triphosphate <=> 6-Pyruvoyltetrahydropterin + Triphosphate (R04286, EC 4.2.3.12). Catalysed by 6-pyruvoyltetrahydropterin/6-carboxytetrahydropterin synthase: queD.
* Ammonia <=> L-Glutamine. ATP + L-Glutamate + Ammonia <=> ADP + Orthophosphate + L-Glutamine (R00253, EC 6.3.1.2). Catalysed by glutamine synthetase: glnA (RIN69_22035).
* (2R)-3-Sulfolactate <=> 3-Sulfopyruvate. (2R)-3-Sulfolactate + NAD+ <=> 3-Sulfopyruvate + NADH + H+ (R07136, EC 1.1.1.37). Catalysed by malate dehydrogenase: mdh.
* L-Aspartate 4-semialdehyde <=> L-2,4-Diaminobutanoate. L-Glutamate + L-Aspartate 4-semialdehyde <=> 2-Oxoglutarate + L-2,4-Diaminobutanoate (R06977, EC 2.6.1.76). Catalysed by diaminobutyrate-2-oxoglutarate transaminase: RIN69_11260.
* 4-Maleylacetoacetate <=> 4-Fumarylacetoacetate (R03181, EC 5.2.1.2). Catalysed by maleylacetoacetate isomerase: maiA (RIN69_01105).
* 3-Oxopropanoate <=> Acetyl-CoA. 3-Oxopropanoate + CoA + NAD+ <=> Acetyl-CoA + CO2 + NADH + H+ (R00705, EC 1.2.1.18, 1.2.1.27). Catalysed by malonate-semialdehyde dehydrogenase (acetylating) / methylmalonate-semialdehyde dehydrogenase: RIN69_01240.
* 3-Oxopropanoate <=> Acetyl-CoA. 3-Oxopropanoate + CoA + NADP+ <=> Acetyl-CoA + CO2 + NADPH + H+ (R00706, EC 1.2.1.18). Catalysed by malonate-semialdehyde dehydrogenase (acetylating) / methylmalonate-semialdehyde dehydrogenase: RIN69_01240.
* O-Phospho-L-homoserine <=> L-Threonine. O-Phospho-L-homoserine + H2O <=> L-Threonine + Orthophosphate (R01466, EC 4.2.3.1). Catalysed by threonine synthase: thrC (RIN69_03550).
* Reduced FMN <=> FMN. Reduced FMN + NAD+ <=> FMN + NADH + H+ (R05705, EC 1.5.1.39, 1.5.1.41). Catalysed by NAD(P)H-flavin reductase: fre (RIN69_21135); FMN reductase [NAD(P)H]: RIN69_01120.
* Ascorbate <=> L-Ascorbate 6-phosphate. Protein N(pi)-phospho-L-histidine + Ascorbate <=> Protein histidine + L-Ascorbate 6-phosphate (R07671, EC 2.7.1.194). Catalysed by ascorbate PTS system EIIA or EIIAB component: RIN69_04760, RIN69_20275; ascorbate PTS system EIIB component: RIN69_04745, RIN69_20270; ascorbate PTS system EIIC component: RIN69_04750, RIN69_20265.
* L-Ribulose 5-phosphate <=> D-Xylulose 5-phosphate (R05850, EC 5.1.3.4). Catalysed by L-ribulose-5-phosphate 4-epimerase: araD (RIN69_12415).
* 1-Dephospho-KDO2-lipid A <=> 1-PEtN-KDO2-lipid A. Phosphatidylethanolamine + 1-Dephospho-KDO2-lipid A <=> Diacylglycerol + 1-PEtN-KDO2-lipid A (R12202, EC 2.7.8.43). Catalysed by lipid A ethanolaminephosphotransferase: eptA (RIN69_10775).
* L-Serine <=> Pyruvate. L-Serine <=> Pyruvate + Ammonia (R00220, EC 4.3.1.17, 4.3.1.19). Catalysed by L-serine dehydratase: sdaA (RIN69_12940); threonine dehydratase: ilvA.
* 8-Amino-7-(carboxyamino)nonanoate <=> Dethiobiotin. 8-Amino-7-(carboxyamino)nonanoate + ATP <=> Dethiobiotin + ADP + Orthophosphate (R12934, EC 6.3.3.3). Catalysed by dethiobiotin synthetase: bioD.
* Decaprenol phosphate + UDP-N-acetyl-D-glucosamine <=> GlcNAc-pyrophosphoryldecaprenol. UDP-N-acetyl-D-glucosamine + Decaprenol phosphate <=> UMP + GlcNAc-pyrophosphoryldecaprenol (R12075, EC 2.7.8.35). Catalysed by UDP-GlcNAc:undecaprenyl-phosphate/decaprenyl-phosphate GlcNAc-1-phosphate transferase: wecA (RIN69_21410).
* S-Adenosyl-L-methionine <=> S-Adenosyl-L-homocysteine. S-Adenosyl-L-methionine + DNA cytosine <=> S-Adenosyl-L-homocysteine + 5-Methylcytosine in DNA (R04858, EC 2.1.1.37). Catalysed by DNA (cytosine-5)-methyltransferase 1: RIN69_14260.
* 1D-myo-Inositol 3-phosphate <=> myo-Inositol. 1D-myo-Inositol 3-phosphate + H2O <=> myo-Inositol + Orthophosphate (R01187, EC 3.1.3.25). Catalysed by myo-inositol-1(or 4)-monophosphatase: suhB (RIN69_16770).
* Glycerone <=> Glycerone phosphate. ATP + Glycerone <=> ADP + Glycerone phosphate (R01011, EC 2.7.1.29). Catalysed by glycerone kinase: RIN69_20430.
* (S)-Malate <=> Pyruvate + CO2. (S)-Malate + NADP+ <=> Pyruvate + CO2 + NADPH + H+ (R00216, EC 1.1.1.40). Catalysed by malate dehydrogenase (oxaloacetate-decarboxylating)(NADP+): maeB (RIN69_16350).
* sn-Glycerol 3-phosphate <=> 1-Acyl-sn-glycerol 3-phosphate. sn-Glycerol 3-phosphate + Acyl-CoA <=> 1-Acyl-sn-glycerol 3-phosphate + CoA (R00851, EC 2.3.1.15). Catalysed by glycerol-3-phosphate O-acyltransferase: plsB (RIN69_20720).
* 1-Acyl-sn-glycerol 3-phosphate <=> Phosphatidate. Phosphatidate + CoA <=> 1-Acyl-sn-glycerol 3-phosphate + Acyl-CoA (R02241, EC 2.3.1.51). Catalysed by 1-acyl-sn-glycerol-3-phosphate acyltransferase: RIN69_18950.
* (S)-1-Pyrroline-5-carboxylate <=> L-Proline. L-Proline + NAD+ <=> (S)-1-Pyrroline-5-carboxylate + NADH + H+ (R01248, EC 1.5.1.2). Catalysed by pyrroline-5-carboxylate reductase: proC.
* 1,6-Anhydro-N-acetyl-beta-muramate <=> N-Acetylmuramic acid 6-phosphate. ATP + 1,6-Anhydro-N-acetyl-beta-muramate + H2O <=> ADP + N-Acetylmuramic acid 6-phosphate (R12755, EC 2.7.1.170). Catalysed by anhydro-N-acetylmuramic acid kinase: anmK (RIN69_10835).
* Prephenate <=> L-Arogenate. Oxaloacetate + L-Arogenate <=> L-Aspartate + Prephenate (R01731, EC 2.6.1.57). Catalysed by aromatic-amino-acid transaminase: RIN69_20615.
* alpha-D-Glucose 6-phosphate <=> D-Glucose 1-phosphate. D-Glucose 1-phosphate <=> alpha-D-Glucose 6-phosphate (R00959, EC 5.4.2.2). Catalysed by phosphoglucomutase: pgm.
* L-Arogenate <=> L-Phenylalanine. L-Arogenate <=> L-Phenylalanine + H2O + CO2 (R00691, EC 4.2.1.51, 4.2.1.91). Catalysed by cyclohexadienyl dehydratase: RIN69_18960; chorismate mutase / prephenate dehydratase: pheA.
* N-Acetyl-D-glucosamine <=> N-Acetyl-D-glucosamine 6-phosphate. ATP + N-Acetyl-D-glucosamine <=> ADP + N-Acetyl-D-glucosamine 6-phosphate (R01201, EC 2.7.1.59). Catalysed by N-acetylglucosamine kinase: nagK (RIN69_09565).
* L-Ornithine <=> Putrescine. L-Ornithine <=> Putrescine + CO2 (R00670, EC 4.1.1.17). Catalysed by ornithine decarboxylase: RIN69_18565.
* Nitrate <=> Nitrite. Nitrate + Hydroquinone <=> Nitrite + Quinone + H2O (R09497, EC 1.7.5.1). Catalysed by nitrate reductase / nitrite oxidoreductase, alpha subunit: RIN69_00845; nitrate reductase / nitrite oxidoreductase, beta subunit: narH; nitrate reductase gamma subunit: narI.
* UDP-glucuronate <=> UDP-D-galacturonate (R01385, EC 5.1.3.6). Catalysed by UDP-glucuronate 4-epimerase: RIN69_12690.
* Hexadecanoic acid <=> Palmitoyl-CoA. ATP + Hexadecanoic acid + CoA <=> AMP + Palmitoyl-CoA + Diphosphate (R01280, EC 6.2.1.3). Catalysed by long-chain-fatty-acid---CoA ligase: fadD (RIN69_12900).
* Ubiquinone + NADH + H+ => Ubiquinol + NAD+. Ubiquinone + NADH + H+ + 4 H+ <=> Ubiquinol + NAD+ + 4 H+ (R11945, EC 7.1.1.2). Catalysed by NADH-quinone oxidoreductase subunit A: RIN69_15575; NADH-quinone oxidoreductase subunit B: RIN69_15570; NADH-quinone oxidoreductase subunit E: nuoE (RIN69_15560); NADH-quinone oxidoreductase subunit F: nuoF (RIN69_15555); NADH-quinone oxidoreductase subunit G: nuoG (RIN69_15550); NADH-quinone oxidoreductase subunit H: nuoH (RIN69_15545); NADH-quinone oxidoreductase subunit I: nuoI (RIN69_15540); NADH-quinone oxidoreductase subunit J: nuoJ (RIN69_15535); NADH-quinone oxidoreductase subunit K: nuoK (RIN69_15530); NADH-quinone oxidoreductase subunit L: nuoL (RIN69_15525); NADH-quinone oxidoreductase subunit M: nuoM (RIN69_15520); NADH-quinone oxidoreductase subunit N: nuoN (RIN69_15515); NADH-quinone oxidoreductase subunit C/D: nuoC (RIN69_15565).
* D-Ribose 5-phosphate <=> 5-Phospho-alpha-D-ribose 1-diphosphate. ATP + D-Ribose 5-phosphate <=> AMP + 5-Phospho-alpha-D-ribose 1-diphosphate (R01049, EC 2.7.6.1). Catalysed by ribose-phosphate pyrophosphokinase: prs (RIN69_10170).
* 2-Oxoadipate <=> Glutaryl-CoA. 2-Oxoadipate + CoA + NAD+ <=> Glutaryl-CoA + CO2 + NADH + H+ (R01933, EC 1.2.1.-). Catalysed by dihydrolipoyl dehydrogenase: lpdA; 2-oxoglutarate dehydrogenase E2 component (dihydrolipoamide succinyltransferase): odhB.
* Cadaverine <=> N-Hydroxycadaverine. Cadaverine + FADH2 + Oxygen <=> N-Hydroxycadaverine + FAD + H2O (R13598, EC 1.14.13.-). Catalysed by putrescine/cadaverine/1,3-diaminopropane N-hydroxylase: RIN69_13275.
* Malonyl-[acyl-carrier protein] + Hexadecanoyl-[acp] <=> 3-Oxostearoyl-[acp]. Hexadecanoyl-[acp] + Malonyl-[acyl-carrier protein] <=> 3-Oxostearoyl-[acp] + Acyl-carrier protein + CO2 (R07762, EC 2.3.1.179, 2.3.1.41). Catalysed by 3-oxoacyl-[acyl-carrier-protein] synthase I: RIN69_09130, fabB; 3-oxoacyl-[acyl-carrier-protein] synthase II: RIN69_00290, RIN69_09145, fabF.
* 3-Oxostearoyl-[acp] <=> (3R)-3-Hydroxyoctadecanoyl-[acyl-carrier protein]. 3-Oxostearoyl-[acp] + NADPH + H+ <=> (3R)-3-Hydroxyoctadecanoyl-[acyl-carrier protein] + NADP+ (R07763, EC 1.1.1.100). Catalysed by 3-oxoacyl-[acyl-carrier protein] reductase: RIN69_00275, RIN69_08840, RIN69_09140, fabG.
* (3R)-3-Hydroxyoctadecanoyl-[acyl-carrier protein] <=> (2E)-Octadecenoyl-[acp]. (3R)-3-Hydroxyoctadecanoyl-[acyl-carrier protein] <=> (2E)-Octadecenoyl-[acp] + H2O (R07764, EC 2.3.1.-, 4.2.1.-). Catalysed by 3-hydroxyacyl-[acyl-carrier-protein] dehydratase: fabZ.
* (2E)-Octadecenoyl-[acp] <=> Octadecanoyl-[acyl-carrier protein]. (2E)-Octadecenoyl-[acp] + NADH + H+ <=> Octadecanoyl-[acyl-carrier protein] + NAD+ (R07765, EC 1.3.1.9). Catalysed by enoyl-[acyl-carrier protein] reductase I: fabI.
* Octanoic acid <=> [Lipoyl-carrier protein E2]-N6-octanoyl-L-lysine. ATP + Octanoic acid + Lipoyl-carrier protein E2 <=> [Lipoyl-carrier protein E2]-N6-octanoyl-L-lysine + AMP + Diphosphate (R12429, EC 6.3.1.20). Catalysed by lipoate---protein ligase: RIN69_11375.
* Retinol <=> Retinal. Retinol + NAD+ <=> Retinal + NADH + H+ (R02124, EC 1.1.1.1). Catalysed by S-(hydroxymethyl)glutathione dehydrogenase / alcohol dehydrogenase: RIN69_15085.
* CoA <=> Acyl-carrier protein. CoA + Apo-[acyl-carrier protein] <=> Adenosine 3',5'-bisphosphate + Acyl-carrier protein (R01625, EC 2.7.8.7, 2.7.8.-). Catalysed by holo-[acyl-carrier protein] synthase: acpS (RIN69_08835), acpS (RIN69_16855); enterobactin synthetase component D / holo-[acyl-carrier protein] synthase: RIN69_15320; 4'-phosphopantetheinyl transferase: RIN69_10100.
* Acyl-carrier protein <=> Pantetheine 4'-phosphate. Acyl-carrier protein + H2O <=> Pantetheine 4'-phosphate + Apo-[acyl-carrier protein] (R01623, EC 3.1.4.14). Catalysed by acyl carrier protein phosphodiesterase: RIN69_05460.
* Pantetheine 4'-phosphate <=> Dephospho-CoA. Dephospho-CoA + H2O <=> Pantetheine 4'-phosphate + AMP (R03036, EC 3.6.1.9). Catalysed by nucleoside triphosphate diphosphatase: mazG (RIN69_17835).
* (S)-3-Hydroxybutanoyl-CoA <=> (R)-3-Hydroxybutanoyl-CoA (R03276, EC 5.1.2.3). Catalysed by 3-hydroxyacyl-CoA dehydrogenase / enoyl-CoA hydratase / 3-hydroxybutyryl-CoA epimerase: fadJ; 3-hydroxyacyl-CoA dehydrogenase / enoyl-CoA hydratase / 3-hydroxybutyryl-CoA epimerase / enoyl-CoA isomerase: fadB.
* 3-Oxopropanoate <=> beta-Alanine. beta-Alanine + 2-Oxoglutarate <=> 3-Oxopropanoate + L-Glutamate (R00908, EC 2.6.1.19). Catalysed by 4-aminobutyrate aminotransferase: RIN69_18795; 4-aminobutyrate aminotransferase / (S)-3-amino-2-methylpropionate transaminase / 5-aminovalerate transaminase: gabT.
* Propanoyl-CoA <=> Propanoyl phosphate. Propanoyl-CoA + Orthophosphate <=> Propanoyl phosphate + CoA (R00921, EC 2.3.1.8). Catalysed by phosphate acetyltransferase: pta.
* Propanoyl-CoA <=> 2-Methylacetoacetyl-CoA. Propanoyl-CoA + Acetyl-CoA <=> CoA + 2-Methylacetoacetyl-CoA (R00927, EC 2.3.1.16). Catalysed by acetyl-CoA acyltransferase: fadI, fadA.
* 2,5-Dichloro-4-oxohex-2-enedioate <=> 2,5-Dichloro-carboxymethylenebut-2-en-4-olide. 2,5-Dichloro-carboxymethylenebut-2-en-4-olide + H2O <=> 2,5-Dichloro-4-oxohex-2-enedioate (R06835, EC 3.1.1.45). Catalysed by carboxymethylenebutenolidase: RIN69_21200.
* Fumarate <=> L-Aspartate. L-Aspartate <=> Fumarate + Ammonia (R00490, EC 4.3.1.1). Catalysed by aspartate ammonia-lyase: aspA (RIN69_20180).
* L-Glutamate <=> L-Glutamine. L-Glutamine + H2O <=> L-Glutamate + Ammonia (R00256, EC 6.3.5.5). Catalysed by carbamoyl-phosphate synthase large subunit: carB; carbamoyl-phosphate synthase small subunit: carA.
* 2-Oxoglutaramate <=> 2-Oxoglutarate. 2-Oxoglutaramate + H2O <=> 2-Oxoglutarate + Ammonia (R00269, EC 3.5.1.3). Catalysed by omega-amidase: RIN69_04915.
* L-Glutamate <=> D-Glutamate (R00260, EC 5.1.1.3). Catalysed by glutamate racemase: murI (RIN69_21535).
* 2-Oxoglutarate <=> L-Glutamate. 2 L-Glutamate + NADP+ <=> L-Glutamine + 2-Oxoglutarate + NADPH + H+ (R00114, EC 1.4.1.13). Catalysed by glutamate synthase (NADPH) large chain: RIN69_02410.
* L-Glutamate <=> (S)-1-Pyrroline-5-carboxylate. (S)-1-Pyrroline-5-carboxylate + NAD+ + 2 H2O <=> L-Glutamate + NADH + H+ (R00707, EC 1.2.1.88). Catalysed by RHH-type transcriptional regulator, proline utilization regulon repressor / proline dehydrogenase / delta 1-pyrroline-5-carboxylate dehydrogenase: putA.
* 2-Hydroxy-3-oxopropanoate <=> 2-Dehydro-3-deoxy-D-glucarate. 2-Hydroxy-3-oxopropanoate + Pyruvate <=> 2-Dehydro-3-deoxy-D-glucarate (R03277, EC 4.1.2.20). Catalysed by 2-dehydro-3-deoxyglucarate aldolase: garL (RIN69_17865).
* Glyoxylate <=> Glycolate. Glycolate + NADP+ <=> Glyoxylate + NADPH + H+ (R00465, EC 1.1.1.79). Catalysed by glyoxylate/hydroxypyruvate/2-ketogluconate reductase: ghrB; glyoxylate/hydroxypyruvate reductase: ghrA.
* (4R)-4-Hydroxy-2-oxoglutarate <=> L-erythro-4-Hydroxyglutamate. L-erythro-4-Hydroxyglutamate + 2-Oxoglutarate <=> (4R)-4-Hydroxy-2-oxoglutarate + L-Glutamate (R05052, EC 2.6.1.1). Catalysed by aspartate aminotransferase: RIN69_08350.
* L-erythro-4-Hydroxyglutamate <=> L-1-Pyrroline-3-hydroxy-5-carboxylate. L-1-Pyrroline-3-hydroxy-5-carboxylate + NAD+ + 2 H2O <=> L-erythro-4-Hydroxyglutamate + NADH + H+ (R04444, EC 1.2.1.88). Catalysed by RHH-type transcriptional regulator, proline utilization regulon repressor / proline dehydrogenase / delta 1-pyrroline-5-carboxylate dehydrogenase: putA.
* L-erythro-4-Hydroxyglutamate <=> L-1-Pyrroline-3-hydroxy-5-carboxylate. L-1-Pyrroline-3-hydroxy-5-carboxylate + NADP+ + 2 H2O <=> L-erythro-4-Hydroxyglutamate + NADPH + H+ (R04445, EC 1.2.1.88). Catalysed by RHH-type transcriptional regulator, proline utilization regulon repressor / proline dehydrogenase / delta 1-pyrroline-5-carboxylate dehydrogenase: putA.
* L-erythro-4-Hydroxyglutamate <=> L-4-Hydroxyglutamate semialdehyde. L-erythro-4-Hydroxyglutamate + NADH + H+ <=> L-4-Hydroxyglutamate semialdehyde + NAD+ + H2O (R05051, EC 1.2.1.88). Catalysed by RHH-type transcriptional regulator, proline utilization regulon repressor / proline dehydrogenase / delta 1-pyrroline-5-carboxylate dehydrogenase: putA.
* Glycolaldehyde <=> Glycolate. Glycolaldehyde + NAD+ + H2O <=> Glycolate + NADH + H+ (R01333, EC 1.2.1.21). Catalysed by lactaldehyde dehydrogenase / glycolaldehyde dehydrogenase: aldA (RIN69_11830).
* Pyridoxine <=> Pyridoxine phosphate. ATP + Pyridoxine <=> ADP + Pyridoxine phosphate (R01909, EC 2.7.1.35). Catalysed by pyridoxine kinase: pdxY (RIN69_10855).
* Pyridoxine <=> Pyridoxine phosphate. Pyridoxine + Orthophosphate <=> Pyridoxine phosphate + H2O (R01911, EC 3.1.3.74). Catalysed by sugar-phosphatase / pyridoxal phosphatase: yigL (RIN69_21230).
* Hydroxypyruvate <=> 2-Hydroxy-3-oxopropanoate (R01394, EC 5.3.1.22). Catalysed by hydroxypyruvate isomerase: RIN69_01145.
* Glycine <=> L-2-Amino-3-oxobutanoic acid. Acetyl-CoA + Glycine <=> CoA + L-2-Amino-3-oxobutanoic acid (R00371, EC 2.3.1.29). Catalysed by glycine C-acetyltransferase: kbl (RIN69_21790).
* Glycine <=> L-Threonine. L-Threonine <=> Glycine + Acetaldehyde (R00751, EC 4.1.2.48). Catalysed by threonine aldolase: ltaE (RIN69_08140).
* L-Threonine <=> L-2-Amino-3-oxobutanoic acid. L-Threonine + NAD+ <=> L-2-Amino-3-oxobutanoic acid + NADH + H+ (R01465, EC 1.1.1.103). Catalysed by threonine 3-dehydrogenase: tdh (RIN69_21785).
* Carbamoyl phosphate + Oxamate <=> Oxalureate. Carbamoyl phosphate + Oxamate <=> Orthophosphate + Oxalureate (R02937, EC 2.1.3.5). Catalysed by oxamate carbamoyltransferase: RIN69_04850.
* Pyruvate <=> (S)-Lactate. (S)-Lactate + 2 Ferricytochrome c <=> Pyruvate + 2 Ferrocytochrome c + 2 H+ (R00196, EC 1.1.2.3). Catalysed by L-lactate dehydrogenase (cytochrome): lldD (RIN69_09925).
* Acetate <=> Acetyl adenylate. ATP + Acetate <=> Diphosphate + Acetyl adenylate (R00316, EC 6.2.1.1). Catalysed by acetyl-CoA synthetase: acs.
* Acetyl adenylate <=> Acetyl-CoA. Acetyl adenylate + CoA <=> AMP + Acetyl-CoA (R00236, EC 6.2.1.1). Catalysed by acetyl-CoA synthetase: acs.
* Acetaldehyde <=> Acetate. Acetaldehyde + NADP+ + H2O <=> Acetate + NADPH + H+ (R00711, EC 1.2.1.-). Catalysed by aldehyde dehydrogenase: RIN69_09880.
* Methylphosphonate <=> alpha-D-Ribose 1-methylphosphonate 5-triphosphate. ATP + Methylphosphonate <=> alpha-D-Ribose 1-methylphosphonate 5-triphosphate + Adenine (R10185, EC 2.7.8.37). Catalysed by alpha-D-ribose 1-methylphosphonate 5-triphosphate synthase subunit PhnL: phnL (RIN69_14430); alpha-D-ribose 1-methylphosphonate 5-triphosphate synthase subunit PhnI: RIN69_14445; alpha-D-ribose 1-methylphosphonate 5-triphosphate synthase subunit PhnH: phnH (RIN69_14450); alpha-D-ribose 1-methylphosphonate 5-triphosphate synthase subunit PhnG: phnG (RIN69_14455).
* alpha-D-Ribose 1-methylphosphonate 5-triphosphate <=> alpha-D-Ribose 1-methylphosphonate 5-phosphate. alpha-D-Ribose 1-methylphosphonate 5-triphosphate + H2O <=> alpha-D-Ribose 1-methylphosphonate 5-phosphate + Diphosphate (R10186, EC 3.6.1.63). Catalysed by alpha-D-ribose 1-methylphosphonate 5-triphosphate diphosphatase: phnM (RIN69_14425).
* alpha-D-Ribose 1-methylphosphonate 5-phosphate <=> alpha-D-Ribose 1,2-cyclic phosphate 5-phosphate. alpha-D-Ribose 1-methylphosphonate 5-phosphate + S-Adenosyl-L-methionine + Reduced acceptor <=> alpha-D-Ribose 1,2-cyclic phosphate 5-phosphate + Methane + L-Methionine + 5'-Deoxyadenosine + Acceptor (R10204, EC 4.7.1.1). Catalysed by alpha-D-ribose 1-methylphosphonate 5-phosphate C-P lyase: RIN69_14440.
* alpha-D-Ribose 1,2-cyclic phosphate 5-phosphate <=> D-Ribose 1,5-bisphosphate. alpha-D-Ribose 1,2-cyclic phosphate 5-phosphate + H2O <=> D-Ribose 1,5-bisphosphate (R10205, EC 3.1.4.55). Catalysed by phosphoribosyl 1,2-cyclic phosphate phosphodiesterase: phnP (RIN69_14415).
* D-Ribose 1,5-bisphosphate <=> 5-Phospho-alpha-D-ribose 1-diphosphate. D-Ribose 1,5-bisphosphate + ATP <=> 5-Phospho-alpha-D-ribose 1-diphosphate + ADP (R06836, EC 2.7.4.23). Catalysed by ribose 1,5-bisphosphokinase: phnN (RIN69_14420).
* Methylglyoxal <=> Pyruvate. Methylglyoxal + NAD+ + H2O <=> Pyruvate + NADH + H+ (R00203, EC 1.2.1.22). Catalysed by lactaldehyde dehydrogenase / glycolaldehyde dehydrogenase: aldA.
* Acetyl phosphate <=> Acetate. Acetyl phosphate + H2O <=> Acetate + Orthophosphate (R00317, EC 3.6.1.7). Catalysed by acylphosphatase: yccX (RIN69_08515).
* Pyruvate <=> Acetyl-CoA. Acetyl-CoA + Formate <=> CoA + Pyruvate (R00212, EC 2.3.1.54). Catalysed by formate C-acetyltransferase: pflB (RIN69_08240).
* Pyruvate <=> (R)-Lactate. (R)-Lactate + NAD+ <=> Pyruvate + NADH + H+ (R00704, EC 1.1.1.28). Catalysed by D-lactate dehydrogenase (quinone): dld (RIN69_07710), dld (RIN69_09715); D-lactate dehydrogenase: RIN69_12070.
* Pyruvate <=> L-Cysteine. L-Cysteine + H2O <=> Hydrogen sulfide + Pyruvate + Ammonia (R00782, EC 4.4.1.13, 4.4.1.28). Catalysed by cysteine-S-conjugate beta-lyase: metC; cysteine-S-conjugate beta-lyase: RIN69_11070, RIN69_13380; L-cysteine desulfidase: RIN69_05670.
* L-Cystine <=> Thiocysteine. L-Cystine + H2O <=> Pyruvate + Ammonia + Thiocysteine (R02408, EC 4.4.1.13). Catalysed by cysteine-S-conjugate beta-lyase: metC; cysteine-S-conjugate beta-lyase: RIN69_11070, RIN69_13380.
* L-Cysteate <=> 3-Sulfopyruvate. L-Cysteate + 2-Oxoglutarate <=> 3-Sulfopyruvate + L-Glutamate (R02433, EC 2.6.1.1). Catalysed by aspartate aminotransferase: RIN69_08350.
* D-Alanine <=> D-Alanyl-D-alanine. ATP + 2 D-Alanine <=> ADP + Orthophosphate + D-Alanyl-D-alanine (R01150, EC 6.3.2.4). Catalysed by D-alanine-D-alanine ligase: RIN69_04145.
* Pyruvate <=> Mercaptopyruvate. Mercaptopyruvate + Thioredoxin <=> Hydrogen sulfide + Pyruvate + Thioredoxin disulfide (R03105, EC 2.8.1.2). Catalysed by thiosulfate/3-mercaptopyruvate sulfurtransferase: sseA (RIN69_16740).
* D-Cysteine <=> Pyruvate. D-Cysteine + H2O <=> Hydrogen sulfide + Ammonia + Pyruvate (R01874, EC 4.4.1.15). Catalysed by D-cysteine desulfhydrase: RIN69_13625.
* Pyruvate <=> Acetate. Pyruvate + Ubiquinone + H2O <=> Acetate + Ubiquinol + CO2 (R03145, EC 1.2.5.1). Catalysed by pyruvate dehydrogenase (quinone): poxB (RIN69_08145).
* 3-Sulfinylpyruvate <=> 3-Sulfino-L-alanine. 3-Sulfino-L-alanine + 2-Oxoglutarate <=> 3-Sulfinylpyruvate + L-Glutamate (R02619, EC 2.6.1.1). Catalysed by aspartate aminotransferase: RIN69_08350.
* L-Cysteine + [Enzyme]-cysteine <=> [Enzyme]-S-sulfanylcysteine. [Enzyme]-cysteine + L-Cysteine <=> [Enzyme]-S-sulfanylcysteine + L-Alanine (R07460, EC 2.8.1.7). Catalysed by cysteine desulfurase: RIN69_16755.
* 3-Sulfino-L-alanine <=> Hypotaurine. 3-Sulfino-L-alanine <=> Hypotaurine + CO2 (R02466, EC 4.1.1.15). Catalysed by glutamate decarboxylase: RIN69_17210.
* Taurine <=> L-Cysteate. L-Cysteate <=> Taurine + CO2 (R01682, EC 4.1.1.15). Catalysed by glutamate decarboxylase: RIN69_17210.
* Pyruvate <=> (R)-Lactate. (R)-Lactate + Quinone <=> Pyruvate + Hydroquinone (R11591, EC 1.1.5.12). Catalysed by D-lactate dehydrogenase (quinone): dld.
* Mercaptopyruvate <=> L-Cysteine. L-Cysteine + 2-Oxoglutarate <=> Mercaptopyruvate + Glutamate (R00896, EC 2.6.1.1). Catalysed by aspartate aminotransferase: RIN69_08350.
* Methylglyoxal <=> Hydroxyacetone. Methylglyoxal + NADPH + H+ <=> Hydroxyacetone + NADP+ (R02528, EC 1.1.1.-). Catalysed by NADP-dependent alcohol dehydrogenase: yqhD (RIN69_18910).
* Phosphoenolpyruvate <=> Pyruvate. Nucleoside triphosphate + Pyruvate <=> NDP + Phosphoenolpyruvate (R02320, EC 2.7.1.40). Catalysed by pyruvate kinase: pykF, pyk.
* Oxaloacetate <=> L-Aspartate. L-Aspartate + H2O + Oxygen <=> Oxaloacetate + Ammonia + Hydrogen peroxide (R00357, EC 1.4.3.16). Catalysed by L-aspartate oxidase: nadB.
* 2-Oxoglutarate <=> Succinyl-CoA. 2-Oxoglutarate + CoA + NAD+ <=> Succinyl-CoA + CO2 + NADH + H+ (R08549, EC 1.2.1.105). Catalysed by 2-oxoglutarate dehydrogenase E1 component: sucA; dihydrolipoyl dehydrogenase: lpdA; 2-oxoglutarate dehydrogenase E2 component (dihydrolipoamide succinyltransferase): odhB.
* Long-chain acyl-[acyl-carrier protein] <=> 5'-Methylthioadenosine. Acyl-[acyl-carrier protein] + S-Adenosyl-L-methionine <=> Acyl-carrier protein + 5'-Methylthioadenosine + N-Acyl-L-homoserine lactone (R08940, EC 2.3.1.184). Catalysed by acyl homoserine lactone synthase: RIN69_08635; acyl homoserine lactone synthase: RIN69_11875.
* 2-Methylprop-2-enoyl-CoA <=> (S)-3-Hydroxyisobutyryl-CoA. 2-Methylprop-2-enoyl-CoA + H2O <=> (S)-3-Hydroxyisobutyryl-CoA (R04224, EC 4.2.1.17). Catalysed by 3-hydroxyacyl-CoA dehydrogenase / enoyl-CoA hydratase / 3-hydroxybutyryl-CoA epimerase: fadJ; 3-hydroxyacyl-CoA dehydrogenase / enoyl-CoA hydratase / 3-hydroxybutyryl-CoA epimerase / enoyl-CoA isomerase: fadB.
